Reactions with no subsystem in an organism or community that the file does not name
Subsystem of iVM679 (opencobra/m_model_collection), a genome-scale metabolic model of an organism or community that the file does not name. It holds 59 reactions.

- oaa ⇌ pyr + co2 in the cytoplasm. Oxaloacetate decarboxylase, no gene assigned.
- 4mop + nad + coa ⇌ 3mbtcoa + co2 + nadh in the cytoplasm. 3-methybutyryl-Coa Production, no gene assigned.
- 3mbtcoa + ACP + 10 nadph + 5 h + 5 malcoa ⇌ 4 h2o + 5 co2 + 10 nadp + 6 coa + 13mmaACP in the cytoplasm. 13-Methylmyritic acid ACP production, no gene assigned.
- u2hga_HP + 15mpalmACP + 13mmaACP → 2 ACP + u2ga_PG2 in the cytoplasm. U2ga2 production, no gene assigned.
- 3mbtcoa + ACP + 12 nadph + 6 h + 6 malcoa ⇌ 5 h2o + 6 co2 + 12 nadp + 7 coa + 15mpalmACP in the cytoplasm. 15-methylpalmitic acid ACP procduction, no gene assigned.
- u2hga_HP + 15mpalmACP → ACP + u2ga_PG1 in the cytoplasm. U2ga1 production, no gene assigned.
- lipidX_PG1 + u2ga_PG1 → udp + 2 h + lipidA_PG2 in the cytoplasm. LipidA2, no gene assigned.
- cmpkdo + lipidA_PG2 → h + kdolipid4_PG2 + cmp in the cytoplasm. moat_PG2, no gene assigned.
- adphep7p-LD + 2 udpg + adphep-DD + adphep-LD + udpgal + kdolipid4_PG2 → 3 udp + core lps PG2 + 3 adp in the cytoplasm. Formation of lipidA and sugar core for PG2, no gene assigned.
- udpg + 3 gdpfuc + adphep-DD + core lps PG2 + 2 udpgal + 2 uacgam → lps_PG2 + 5 udp + adp + 3 gdp in the cytoplasm. Formation for LPS from Core oligosaccharide-Lipid A and O-chain, no gene assigned.
- 0.229 asn-L + 0.054 trp-L + 0.003 udpg + 5e-05 nadh + 6e-06 thm + 0.229 asp-L + 1e-05 fad + 0.402 val-L + 0.136 utp + 0.0254 dctp + 6e-06 pheme + 45.7318 atp + 6e-06 coa + 0.0028 lps_PG1 + 0.25 glu-L + 0.0276 peptido_EC + 0.25 gln-L + 0.074894 pe_HP + 6e-06 mqn6 + 6e-06 btn + 0.0247 dttp + 0.146 met-L + 0.203 gtp + 0.027907 clpn_HP + 0.276 ile-L + 0.326 lys-L + 0.0254 dgtp + 45.5608 h2o + 0.087 cys-L + 0.00013 nadp + 0.05 5mthf + 0.488 ala-L + 0.0028 lps_PG3 + 0.016354 pg_HP + 5e-05 accoa + 0.0004 nadph + 0.131 tyr-L + 3e-06 succoa + 0.428 leu-L + 0.00215 nad + 0.281 arg-L + 0.001 amp + 0.21 pro-L + 0.09 his-L + 0.176 phe-L + 0.241 thr-L + 0.0028 lps_PG2 + 0.126 ctp + 0.582 gly + 0.205 ser-L + 0.003374 ps_HP + 0.0247 datp → 0.7302 ppi + 45.5628 pi + 45.5608 h + 45.5608 adp in the cytoplasm. Biomass, no gene assigned.
- u3hga_PG + 15mpalmACP → ACP + u23ga_PG1 + h in the cytoplasm. U23Ga1 production, no gene assigned.
- h2o + u23ga_PG1 → lipidX_PG1 + ump + 2 h in the cytoplasm. LipidX1, no gene assigned.
- lipidX_PG1 + u2ga_PG2 → udp + lipidA_PG1 + 2 h in the cytoplasm. LipidA1, no gene assigned.
- lipidA_PG1 + cmpkdo → kdolipid4_PG1 + h + cmp in the cytoplasm. moat_PG1, no gene assigned.
- adphep7p-LD + kdolipid4_PG1 + adphep-DD + adphep-LD + udpgal + 2 udpg → 3 udp + 3 adp + core lps PG1 in the cytoplasm. Formation of lipidA and sugar core for PG1, no gene assigned.
- core lps PG1 + udpg + 3 gdpfuc + adphep-DD + 2 udpgal + 2 uacgam → 5 udp + adp + 3 gdp + lps_PG1 in the cytoplasm. Formation for LPS from Core oligosaccharide-Lipid A and O-chain, no gene assigned.
- 15mpalmACP + u3hga_PG2 → ACP + h + u23ga_PG2 in the cytoplasm. U23Ga2 production, no gene assigned.
- h2o + u23ga_PG2 → 2 h + ump + lipidX_PG2 in the cytoplasm. LipidX2, no gene assigned.
- u2ga_PG2 + lipidX_PG2 → udp + 2 h + lipidA_PG3 in the cytoplasm. LipidA3, no gene assigned.
- cmpkdo + lipidA_PG3 → h + kdolipid4_PG3 + cmp in the cytoplasm. moat_PG3, no gene assigned.
- adphep7p-LD + 2 udpg + adphep-DD + kdolipid4_PG3 + adphep-LD + udpgal → 3 udp + core lps PG3 + 3 adp in the cytoplasm. Formation of lipidA and sugar core for PG3, no gene assigned.
- 2 uacgam + 3 gdpfuc + adphep-DD + core lps PG3 + 2 udpgal + udpg → 5 udp + lps_PG3 + adp + 3 gdp in the cytoplasm. Formation for LPS from Core oligosaccharide-Lipid A and O-chain, no gene assigned.
- h2o + u3aga_HP → ac + u3hga_PG in the cytoplasm. U3hgap1 production, no gene assigned.
- accoa + 4hb ⇌ ac + h2o + b2coa in the cytoplasm. 4hydroxy butyrate to crotonoyl-coa, no gene assigned.
- ac + ppcoa ⇌ accoa + ppa in the cytoplasm. Acyl-CoA:Acetate Coa Transferase, no gene assigned.
- accoa + atp + hco3 ⇌ malcoa + h + adp + pi in the cytoplasm. acetyl-CoA carboxylase, reversible reaction, no gene assigned.
- ac + succoa ⇌ accoa + succ in the cytoplasm. Acetate and succoa to accoa and succ, no gene assigned.
- mql6 + b2coa ⇌ mqn6 + btcoa in the cytoplasm. Butyryl-Coa oxireductase, no gene assigned.
- mqn6 + akg + coa ⇌ co2 + mql6 + succoa in the cytoplasm. 2-oxoglutarate reductase, no gene assigned.
- nadh + succoa ⇌ sucsal + nad + coa in the cytoplasm. Succoa to Succinate-semialdehyde, no gene assigned.
- sucsal + nadph ⇌ 4hb + nadp in the cytoplasm. Succinate semialdehyde to 4hb, no gene assigned.
- succoa ⇌ mmcoa-S in the cytoplasm. Methylmalonyly-Coa Mutase, no gene assigned.
- uacgam ⇌ u3aga_PG1 in the cytoplasm. U3aga2 production, no gene assigned.
- h2o + u3aga_PG1 → ac + u3hga_PG2 in the cytoplasm. U3hga2 variant production, no gene assigned.
- nadp + fmnh2 → nadph + h + fmn in the cytoplasm. NAD(P)H-flavin oxidoreductase, no gene assigned.
- h2o + fmn → pi + ribflv in the cytoplasm. acid phosphatase (FMN), no gene assigned.
- nicrnt + h + atp → ppi + dnad in the cytoplasm. nicotinate-nucleotide adenylyltransferase, no gene assigned.
- h + hco3 ⇌ h2co3 in the cytoplasm. carboxylic acid dissociation, no gene assigned.
- atp + air + hco3 → pi + h + adp + 5caiz in the cytoplasm. phosphoribosylaminoimidazole carboxylase, no gene assigned.
- co2 + dann + atp ⇌ dtbt + pi + 3 h + adp in the cytoplasm. dethiobiotin synthase, no gene assigned.
- glu5sa ⇌ h2o + 1pyr5c + h in the cytoplasm. L-glutamate 5-semialdehyde dehydratase, reversible, no gene assigned.
- 3dhq ⇌ h2o + 3dhsk in the cytoplasm. 3-dehydroquinate dehydratase, no gene assigned.
- kdo + ctp → ppi + cmpkdo in the cytoplasm. 3-deoxy-manno-octulosonate cytidylyltransferase, no gene assigned.
- nadph + h + dhf → nadp + thf in the cytoplasm. dihydrofolate reductase (irreversible), no gene assigned.
- uacgam → uacmam in the cytoplasm. UDP-N-acetylglucosamine 2-epimerase, no gene assigned.
- thmmp + atp ⇌ adp + thmpp in the cytoplasm. thiamine-phosphate kinase, no gene assigned.
- ppi + f6p ⇌ pi + fdp in the cytoplasm. Pyrophosphate:D-fructose-6-phosphate 1-phosphotransferase, no gene assigned.
- nad + dhlam ⇌ lpam + nadh in the cytoplasm. Dihydrolipoamide:NAD+ oxidoreductase, no gene assigned.
- h2o + flmp ⇌ metp + for in the cytoplasm. Formyl-L-methionyl peptide amidohydrolase, no gene assigned.
- codhpre6 + 2 amet ⇌ co2 + copre8 + 2 ahcys in the cytoplasm. precorrin-6Y C5,15-methyltransferase (decarboxylating), no gene assigned.
- fdxox + indpyr + coa ⇌ co2 + indaccoa + fdxrd in the cytoplasm. 3-(indol-3-yl)pyruvate:ferredoxin oxidoreductase, no gene assigned.
- dtpcdd + ipdp ⇌ ppi + dtpcud in the cytoplasm. di-trans,poly-cis-decaprenyl-diphosphate:isopentenyl-diphosphate, no gene assigned.
- h2o + met-L + trdox ⇌ metsox-S-S-L + trdrd in the cytoplasm. L-methionine:thioredoxin-disulfide S-oxidoreductase, no gene assigned.
- h + nh3 ⇌ nh4 in the cytoplasm. Link reaction between NH3 and NH4, no gene assigned.
- nad + 2obut + coa ⇌ ppcoa + co2 + nadh in the cytoplasm. OBUTCOA, no gene assigned.
- arg-L ⇌ citr-L + nh3 in the cytoplasm. ARGDAMIN, no gene assigned.
- citr-L + pi ⇌ orn in the cytoplasm. ARCA, no gene assigned.
- cbp + orn → citr-L + h + pi in the cytoplasm. ornithine carbamoyltransferase, irreversible, no gene assigned.